Pathway: Pyruvate metabolism - Rhodococcus sp. H-CA8f
KEGG pathway rhoh00620
Organism: Rhodococcus sp. H-CA8f (Prokaryotes > Bacteria > Actinomycetota > Rhodococcus)
Projected from a reference pathway through KEGG orthologs, so not all of it need apply to this organism.
Only part of this genome's gene assignments is listed here.
Class: Metabolism > Carbohydrate metabolism

Pyruvate oxidation, pyruvate => acetyl-CoA (module M00307, complete in this genome)
(1) Pyruvate + Thiamin diphosphate => 2-(alpha-Hydroxyethyl)thiamine diphosphate. Pyruvate + Thiamin diphosphate <=> 2-(alpha-Hydroxyethyl)thiamine diphosphate + CO2 (R00014, EC 1.2.4.1). Catalysed by pyruvate dehydrogenase E1 component: aceE (CPI83_11890), CPI83_28590.
(2) 2-(alpha-Hydroxyethyl)thiamine diphosphate + Enzyme N6-(lipoyl)lysine <=> [Dihydrolipoyllysine-residue acetyltransferase] S-acetyldihydrolipoyllysine + Thiamin diphosphate (R03270, EC 1.2.4.1). Catalysed by pyruvate dehydrogenase E1 component: aceE, CPI83_28590.
(3) [Dihydrolipoyllysine-residue acetyltransferase] S-acetyldihydrolipoyllysine <=> Acetyl-CoA + Enzyme N6-(dihydrolipoyl)lysine. Acetyl-CoA + Enzyme N6-(dihydrolipoyl)lysine <=> CoA + [Dihydrolipoyllysine-residue acetyltransferase] S-acetyldihydrolipoyllysine (R02569, EC 2.3.1.12). Catalysed by pyruvate dehydrogenase E2 component (dihydrolipoyllysine-residue acetyltransferase): CPI83_05170, CPI83_07295, sucB (CPI83_12185).
- Alternative to steps 1-3: Pyruvate => Acetyl-CoA. Pyruvate + CoA + NAD+ <=> Acetyl-CoA + CO2 + NADH + H+ (R00209, EC 1.2.1.104). Catalysed by pyruvate dehydrogenase E1 component: aceE, CPI83_28590; dihydrolipoyl dehydrogenase: lpdA (CPI83_00390), lpdA (CPI83_05145), lpdA (CPI83_07300), lpdA (CPI83_21485); pyruvate dehydrogenase E2 component (dihydrolipoyllysine-residue acetyltransferase): CPI83_05170, CPI83_07295, sucB.
(4) Enzyme N6-(dihydrolipoyl)lysine <=> Enzyme N6-(lipoyl)lysine. Enzyme N6-(dihydrolipoyl)lysine + NAD+ <=> Enzyme N6-(lipoyl)lysine + NADH + H+ (R07618, EC 1.8.1.4). Catalysed by dihydrolipoyl dehydrogenase: lpdA.

Phosphate acetyltransferase-acetate kinase pathway, acetyl-CoA => acetate (module M00579, complete in this genome)
(1) Acetyl-CoA <=> Acetyl phosphate. Acetyl-CoA + Orthophosphate <=> CoA + Acetyl phosphate (R00230, EC 2.3.1.8). Catalysed by phosphate acetyltransferase: CPI83_21820.
(2) Acetyl phosphate <=> Acetate. ATP + Acetate <=> ADP + Acetyl phosphate (R00315, EC 2.7.2.1). Catalysed by acetate kinase: CPI83_21815.

CAM (Crassulacean acid metabolism), dark (module M00168, complete in this genome)
(1) Phosphoenolpyruvate + CO2 => Oxaloacetate. Orthophosphate + Oxaloacetate <=> H2O + Phosphoenolpyruvate + CO2 (R00345, EC 4.1.1.31). Catalysed by phosphoenolpyruvate carboxylase: CPI83_14895.
(2) Oxaloacetate <=> (S)-Malate. (S)-Malate + NAD+ <=> Oxaloacetate + NADH + H+ (R00342, EC 1.1.1.37). Catalysed by malate dehydrogenase: CPI83_15385.

Further reactions
- Phosphoenolpyruvate => Pyruvate. ATP + Pyruvate <=> ADP + Phosphoenolpyruvate (R00200, EC 2.7.1.40). Catalysed by pyruvate kinase: pyk (CPI83_13345).
- Acetyl phosphate => Acetate. Acetyl phosphate + H2O <=> Acetate + Orthophosphate (R00317, EC 3.6.1.7). Catalysed by acylphosphatase: CPI83_17375.
- Acetate <=> Acetyl adenylate. ATP + Acetate <=> Diphosphate + Acetyl adenylate (R00316, EC 6.2.1.1). Catalysed by acetyl-CoA synthetase: CPI83_01480, CPI83_17100, acs (CPI83_26420).
- Acetyl adenylate <=> Acetyl-CoA. Acetyl adenylate + CoA <=> AMP + Acetyl-CoA (R00236, EC 6.2.1.1). Catalysed by acetyl-CoA synthetase: CPI83_01480, CPI83_17100, acs.
- Acetyl-CoA => Acetoacetyl-CoA. 2 Acetyl-CoA <=> CoA + Acetoacetyl-CoA (R00238, EC 2.3.1.9). Catalysed by acetyl-CoA C-acetyltransferase: CPI83_03795, CPI83_04300, CPI83_04415, CPI83_07760, CPI83_07765, CPI83_08490, CPI83_08930, CPI83_10735, CPI83_23240, CPI83_23665, CPI83_24590, CPI83_26850, CPI83_26955, CPI83_27860.
- Acetyl-CoA => (S)-Malate. (S)-Malate + CoA <=> Acetyl-CoA + H2O + Glyoxylate (R00472, EC 2.3.3.9). Catalysed by malate synthase: CPI83_13965.
- (S)-Malate <=> Pyruvate. (S)-Malate + NAD+ <=> Pyruvate + CO2 + NADH + H+ (R00214, EC 1.1.1.38). Catalysed by malate dehydrogenase (oxaloacetate-decarboxylating): CPI83_09600.
- Pyruvate => Oxaloacetate. ATP + Pyruvate + HCO3- <=> ADP + Orthophosphate + Oxaloacetate (R00344, EC 6.4.1.1). Catalysed by pyruvate carboxylase: CPI83_17425.
- Pyruvate => Acetate. Pyruvate + Ubiquinone + H2O <=> Acetate + Ubiquinol + CO2 (R03145, EC 1.2.5.1). Catalysed by pyruvate dehydrogenase (quinone): CPI83_12625.
- Acetate <=> Acetyl-CoA. Succinyl-CoA + Acetate <=> Acetyl-CoA + Succinate (R10343, EC 2.8.3.18). Catalysed by succinyl-CoA:acetate CoA-transferase: CPI83_02215.
- Acetyl-CoA => Malonyl-CoA. ATP + Acetyl-CoA + HCO3- <=> ADP + Orthophosphate + Malonyl-CoA (R00742, EC 6.4.1.2). Catalysed by acetyl-CoA/propionyl-CoA/long-chain acyl-CoA carboxylase, biotin carboxylase, biotin carboxyl carrier protein: CPI83_18700; acetyl-CoA/propionyl-CoA carboxylase carboxyl transferase subunit: CPI83_11865.
- Acetyl-CoA => alpha-Isopropylmalate. alpha-Isopropylmalate + CoA <=> Acetyl-CoA + 3-Methyl-2-oxobutanoic acid + H2O (R01213, EC 2.3.3.13). Catalysed by 2-isopropylmalate synthase: CPI83_23885, leuA (CPI83_26800).
- Phosphoenolpyruvate => Pyruvate. Nucleoside triphosphate + Pyruvate <=> NDP + Phosphoenolpyruvate (R02320, EC 2.7.1.40). Catalysed by pyruvate kinase: pyk.
- Oxaloacetate <=> Phosphoenolpyruvate. GTP + Oxaloacetate <=> GDP + Phosphoenolpyruvate + CO2 (R00431, EC 4.1.1.32). Catalysed by phosphoenolpyruvate carboxykinase (GTP): CPI83_23795.
- Oxaloacetate <=> Phosphoenolpyruvate. ITP + Oxaloacetate <=> IDP + Phosphoenolpyruvate + CO2 (R00726, EC 4.1.1.32). Catalysed by phosphoenolpyruvate carboxykinase (GTP): CPI83_23795.
- (S)-Malate <=> Fumarate. (S)-Malate <=> Fumarate + H2O (R01082, EC 4.2.1.2). Catalysed by fumarate hydratase, class I: CPI83_09210; fumarate hydratase, class II: aspA (CPI83_09070).
- (S)-Malate <=> Oxaloacetate. (S)-Malate + FAD <=> Oxaloacetate + FADH2 (R01257, EC 1.1.5.4). Catalysed by malate dehydrogenase (quinone): CPI83_16860.
- (S)-Lactate => Acetate. (S)-Lactate + Oxygen <=> Acetate + CO2 + H2O (R00319, EC 1.13.12.4). Catalysed by lactate 2-monooxygenase: CPI83_27575.
- (S)-Lactate <=> Pyruvate. (S)-Lactate + NAD+ <=> Pyruvate + NADH + H+ (R00703, EC 1.1.1.27). Catalysed by L-lactate dehydrogenase: CPI83_09175.
- Ethanol <=> Acetaldehyde. Ethanol + NADP+ <=> Acetaldehyde + NADPH + H+ (R00746, EC 1.1.1.2). Catalysed by alcohol dehydrogenase (NADP+): CPI83_21295.
- Acetaldehyde <=> Acetyl-CoA. Acetaldehyde + CoA + NAD+ <=> Acetyl-CoA + NADH + H+ (R00228, EC 1.2.1.10). Catalysed by acetaldehyde dehydrogenase: CPI83_01365, CPI83_25140.
- Acetaldehyde <=> Acetate. Acetaldehyde + NAD+ + H2O <=> Acetate + NADH + H+ (R00710, EC 1.2.1.3). Catalysed by aldehyde dehydrogenase (NAD+): CPI83_13165, CPI83_23760, CPI83_26290.
- Acetaldehyde <=> Acetate. Acetaldehyde + NADP+ + H2O <=> Acetate + NADPH + H+ (R00711, EC 1.2.1.-). Catalysed by aldehyde dehydrogenase: CPI83_20125.
- Ethanol <=> Acetaldehyde. Ethanol + NAD+ <=> Acetaldehyde + NADH + H+ (R00754, EC 1.1.1.1). Catalysed by S-(hydroxymethyl)glutathione dehydrogenase / alcohol dehydrogenase: CPI83_03090, CPI83_11850; alcohol dehydrogenase, propanol-preferring: CPI83_01775, CPI83_17610.
- (R)-S-Lactoylglutathione => (R)-Lactate. (R)-S-Lactoylglutathione + H2O <=> Glutathione + (R)-Lactate (R01736, EC 3.1.2.6). Catalysed by hydroxyacylglutathione hydrolase: CPI83_15400.

Modules complete in this genome
- Phosphate acetyltransferase-acetate kinase pathway, acetyl-CoA => acetate (M00579)
- CAM (Crassulacean acid metabolism), dark (M00168)
- Pyruvate oxidation, pyruvate => acetyl-CoA (M00307)
